# De Novo Triacylglycerol Biosynthesis TG(18:1(11Z)/22:2(13Z,16Z)/18:1(11Z)) (SMP0021975, PW022850)

Organism: Homo sapiens
Category: Metabolic

## Description
A triglyceride (TG, triacylglycerol, TAG, or triacylglyceride) is an ester derived from glycerol and three fatty acids. Triglycerides are the main constituents of body fat in humans and other animals, as well as vegetable fat. They are also present in the blood to enable the bidirectional transference of adipose fat and blood glucose from the liver, and are a major component of human skin oils. (Wikipedia) De novo biosynthesis of triglycerides is also known as the phosphatidic acid pathway, and it is mainly associated with the liver and adipose tissue. All membrane-localized enzymes are coloured dark green in the image. First, dihydroxyacetone phosphate (or glycerone phosphate) from glycolysis is used by the cytosolic enzyme glycerol-3-phosphate dehydrogenase [NAD(+)] to synthesize sn-glycerol 3-phosphate. Second, the mitochondrial outer membrane enzyme glycerol-3-phosphate acyltransferase esterifies an acyl-group to the sn-1 position of sn-glycerol 3-phosphate to form 1-acyl-sn-glycerol 3-phosphate (lysophosphatidic acid or LPA). The next three steps are localized to the endoplasmic reticulum membrane. The enzyme 1-acyl-sn-glycerol-3-phosphate acyltransferase converts LPA into phosphatidic acid (1,2-diacyl-sn-glycerol 3-phosphate) by esterifying an acyl-group to the sn-2 position of the glycerol backbone. Next, magnesium-dependent phosphatidate phosphatase catalyzes the conversion of phosphatidic acid into diacylglycerol. Last, the enzyme diacylglycerol O-acyltransferase synthesizes triacylglycerol from diacylglycerol and a fatty acyl-CoA.

## Proteins
Glycerol-3-phosphate acyltransferase 1, mitochondrial (GPAM, Q9HCL2); Glycerol-3-phosphate dehydrogenase [NAD(+)], cytoplasmic (GPD1, P21695); 1-acyl-sn-glycerol-3-phosphate acyltransferase alpha (AGPAT1, Q99943); Diacylglycerol O-acyltransferase 1 (DGAT1, O75907); Phosphatidate phosphatase LPIN1 (LPIN1, Q14693)

## Metabolites
Coenzyme A; DG(18:1(11Z)/22:2(13Z,16Z)/0:0); Dihydroxyacetone phosphate; Docosadienoyl-CoA; Glycerol 3-phosphate; Hydrogen Ion; LPA(18:1(11Z)/0:0); NAD; NADH; PA(18:1(11Z)/22:2(13Z,16Z)); Phosphate; TG(18:1(11Z)/22:2(13Z,16Z)/18:1(11Z)); Water; cis-Vaccenoyl-CoA

## Steps
1. NADH + Dihydroxyacetone phosphate + Hydrogen Ion => NAD + Glycerol 3-phosphate; catalyst: Glycerol-3-phosphate dehydrogenase [NAD(+)], cytoplasmic (GPD1)
2. Glycerol 3-phosphate + cis-Vaccenoyl-CoA => Coenzyme A + LPA(18:1(11Z)/0:0); catalyst: Glycerol-3-phosphate acyltransferase 1, mitochondrial (GPAM)
3. Docosadienoyl-CoA + LPA(18:1(11Z)/0:0) => Coenzyme A + PA(18:1(11Z)/22:2(13Z,16Z)); catalyst: 1-acyl-sn-glycerol-3-phosphate acyltransferase alpha (AGPAT1)
4. PA(18:1(11Z)/22:2(13Z,16Z)) + Water => DG(18:1(11Z)/22:2(13Z,16Z)/0:0) + Phosphate; catalyst: Phosphatidate phosphatase LPIN1 (LPIN1)
5. DG(18:1(11Z)/22:2(13Z,16Z)/0:0) + cis-Vaccenoyl-CoA => Coenzyme A + TG(18:1(11Z)/22:2(13Z,16Z)/18:1(11Z)); catalyst: Diacylglycerol O-acyltransferase 1 (DGAT1)

## Linked pathways
Glycolysis via Dihydroxyacetone phosphate

## References
PMID 18238778, PMID 21873652, PMID 16214399, PMID 8944226, PMID 24549054, PMID 7772607, PMID 14702039, PMID 17974005